Path2Models BMID000000141160: Lipopolysaccharide biosynthesis
Organism: Campylobacter hominis (strain ATCC BAA-381 / LMG 19568 / NCTC 13146 / CH001A)
12 reactions and 19 genes.
The model assigns no subsystems; reactions are grouped by the KEGG pathway of their KEGG reaction, so a group may be only a fragment of its pathway. Arrows are two-way because the pipeline did not curate directions.

1. R05146 (MNXR37169_i), EC 2.3.1.-
   (KDO)2-(lauroyl)-lipid IVA + holo-[acyl-carrier protein] <-> a dodecanoyl-[acp] + (KDO)2-lipid IVA  (intracellular)
   Genes: CHAB381_0655

2. CMP-3-deoxy-D-manno-oct-2-ulosonate:(KDO)-lipid IVA 3-deoxy-D-manno-oct-2-ulosonate transferase (MNXR3620_i), EC 2.4.99.13
   H(+) + CMP + (KDO)2-lipid IVA <-> (KDO)-lipid IVA + CMP-3-deoxy-D-manno-octulosonate  (intracellular)
   Genes: CHAB381_0705 or MetaCyc_GHCX_710_MONOMER

3. CTP:3-deoxy-D-manno-octulosonate cytidylyltransferase (MNXR3174_i), EC 2.7.7.38
   H(+) + diphosphate(3-) + CMP-3-deoxy-D-manno-octulosonate <-> CTP(3-) + 3-deoxy-D-manno-octulosonate  (intracellular)
   Genes: CHAB381_1019 or MetaCyc_GHCX_1023_MONOMER

4. 3-Deoxy-D-manno-octulosonate-8-phosphate 8-phosphohydrolase (MNXR3175_i), EC 3.1.3.45
   phosphate + 3-deoxy-D-manno-octulosonate <-> 8-phosphonato-3-deoxy-D-manno-oct-2-ulosonate(3-) + H2O  (intracellular)
   Genes: CHAB381_0303 or MetaCyc_GHCX_305_MONOMER

5. phosphoenolpyruvate:D-arabinose-5-phosphate C-(1-carboxyvinyl)transferase (phosphate-hydrolysing, 2-carboxy-2-oxoethyl-forming) (MNXR3176_i), EC 2.5.1.55, 4.1.2.16
   D-arabinose 5-phosphate + H2O + phosphoenolpyruvate <-> 8-phosphonato-3-deoxy-D-manno-oct-2-ulosonate(3-) + phosphate  (intracellular)
   Genes: CHAB381_0055 or MetaCyc_GHCX_56_MONOMER

6. CMP-3-deoxy-D-manno-oct-2-ulosonate:lipid IVA 3-deoxy-D-manno-oct-2-ulosonate transferase (MNXR3619_i), EC 2.4.99.12
   H(+) + (KDO)-lipid IVA + CMP <-> lipid IVA(4-) + CMP-3-deoxy-D-manno-octulosonate  (intracellular)
   Genes: CHAB381_0705 or MetaCyc_GHCX_710_MONOMER

7. ATP:2,3,2',3'-tetrakis(3-hydroxytetradecanoyl)-D-glucosaminyl-beta-D-1,6-glucosaminyl-alpha-phosphate 4-O'-phosphotransferase (MNXR5010_i), EC 2.7.1.130
   H(+) + lipid IVA(4-) + ADP <-> lipid A disaccharide + ATP  (intracellular)
   Genes: CHAB381_1023 or MetaCyc_GHCX_1027_MONOMER

8. UDP-2,3-bis(3-hydroxytetradecanoyl)glucosamine:2,3-bis-(3-hydroxytetradecanoyl)-alpha-D-glucosaminyl-1-phosphate 2,3-bis(3-hydroxytetradecanoyl)-glucosaminyltransferase (MNXR55674_i), EC 2.4.1.182
   H(+) + lipid A disaccharide + UDP <-> UDP-2,3-bis(3-hydroxytetradecanoyl)-D-glucosamine(2-) + lipid X(2-)  (intracellular)
   Genes: CHAB381_1311 or MetaCyc_GHCX_1315_MONOMER

9. UDP-2,3-bis[(3R)-3-hydroxymyristoyl]-alpha-D-glucosamine 2,3-bis[(3R)-3-hydroxymyristoyl]-beta-D-glucosaminyl 1-phosphate phosphohydrolase (MNXR5314_i), EC 3.6.1.54
   2 H(+) + lipid X(2-) + UMP(2-) <-> UDP-2,3-bis(3-hydroxytetradecanoyl)-D-glucosamine(2-) + H2O  (intracellular)
   Genes: CHAB381_1308 or MetaCyc_GHCX_1312_MONOMER

10. (3R)-3-hydroxymyristoyl-[acyl-carrier protein]:UDP-3-O-[(3R)-3-hydroxymyristoyl]-alpha-D-glucosamine N-acetyltransferase (MNXR36061_i), EC 2.3.1.191
   UDP-2,3-bis(3-hydroxytetradecanoyl)-D-glucosamine(2-) + holo-[acyl-carrier protein] <-> (3R)-3-Hydroxytetradecanoyl-[acyl-carrier protein] + UDP-3-O-[(3R)-3-hydroxytetradecanoyl]-D-glucosamine(1-)  (intracellular)
   Genes: CHAB381_1167

11. (R)-3-Hydroxytetradecanoly-[acyl-carrier-protein]:UDP-N-acetyl-glucosamine 3-O-(3-hydroxytetradecanoyl)transferase (MNXR36064_i), EC 2.3.1.129
   UDP-3-O-[(3R)-3-hydroxytetradecanoyl]-N-acetyl-alpha-D-glucosamine + holo-[acyl-carrier protein] <-> (3R)-3-Hydroxytetradecanoyl-[acyl-carrier protein] + UDP-N-acetyl-alpha-D-glucosamine(2-)  (intracellular)
   Genes: CHAB381_1354

12. UDP-3-O-[(3R)-3-hydroxymyristoyl]-N-acetylglucosamine amidohydrolase (MNXR56025_i), EC 3.5.1.108
   H2O + UDP-3-O-[(3R)-3-hydroxytetradecanoyl]-N-acetyl-alpha-D-glucosamine <-> UDP-3-O-[(3R)-3-hydroxytetradecanoyl]-D-glucosamine(1-) + acetate  (intracellular)
   Genes: CHAB381_1683 or MetaCyc_GHCX_1688_MONOMER